One subsystem of 1263005.0 (lanl/friendlyNets), a genome-scale metabolic model of Firmicutes bacterium CAG:145: 5 reactions and 2 genes.
The model file names no subsystems; reactions are grouped by the subsystem or pathway that their identifiers have in BiGG, VMH, KEGG or MetaCyc, so a group may be only a fragment of its pathway.

- Glycerophosphocholine + H2O => Choline + H+ + Glycerol-3-phosphate in the cytosol. sn-Glycero-3-phosphocholine glycerophosphohydrolase (EC 3.1.4.2, 3.1.4.46), encoded by CDB03494.1.
- NADP + Glycerol-3-phosphate <=> Glycerone-phosphate + NADPH + H+ in the cytosol. sn-Glycerol-3-phosphate:NADP+ 2-oxidoreductase (EC 1.1.1.94), encoded by CDB02912.1.
- NAD + Glycerol-3-phosphate <=> NADH + H+ + Glycerone-phosphate in the cytosol. sn-Glycerol-3-phosphate:NAD+ 2-oxidoreductase (EC 1.1.1.8, 1.1.1.94), encoded by CDB02912.1.
- CMP + 2 H+ + Glycerol-3-phosphate => H2O + CDPglycerol in the cytosol. CDPglycerol phosphoglycerohydrolase (EC 3.6.1.16), no gene assigned.
- H2O + Glycerophosphoethanolamine => Aminoethanol + H+ + Glycerol-3-phosphate in the cytosol. sn-Glycero-3-phosphoethanolamine glycerophosphohydrolase (EC 3.1.4.2, 3.1.4.46), encoded by CDB03494.1.

Genes: CDB02912.1, CDB03494.1

Subsystem: Glycerophospholipid metabolism